One subsystem of 2702.469 (emmamglass/bacterialvaginosis_interactions), a genome-scale metabolic model of Gardnerella vaginalis: 4 reactions and 2 genes.
The model file names no subsystems; reactions are grouped by the subsystem or pathway that their identifiers have in BiGG, VMH, KEGG or MetaCyc, so a group may be only a fragment of its pathway.
The model names genes by KEGG entries, such as vir:X953_15095. These are probably homologs, not this organism's own genes.

1. Sulfatide sulfohydrolase, EC 3.1.6.1, 3.1.6.8
   Sulfatide + H2O <-> Sulfate + H+ + Cerebroside  (cytosol)
   Genes: vir:X953_15095

2. Acylneuraminyl hydrolase, EC 3.2.1.18
   Cerebroside + 5-acetamido-3,5-dideoxy-D-glycero-beta-D-galacto-non-2-ulopyranosonate <-> GM4 + H2O  (cytosol)
   Genes: gvh:HMPREF9231_0063

3. 3-oxosphinganine synthetase, EC 2.3.1.50
   L-Serine + H+ + Palmitoyl-CoA <-> CoA + CO2 + 3-Dehydrosphinganine  (cytosol)

4. Sphinganine-1-phosphate pamlmitaldehyde-lyase, EC 4.1.2.27
   Sphinganine 1-phosphate <-> Phosphoethanolamine + Hexadecanal  (cytosol)

Subsystem: Sphingolipid metabolism